Pathway: Selenocompound metabolism - Photorhabdus laumondii subsp. laumondii DSPV002N
KEGG pathway plum00450
Organism: Photorhabdus laumondii subsp. laumondii DSPV002N (Prokaryotes > Bacteria > Enterobacteria > Photorhabdus)
Derived from the reference map by orthology, which does not show that the pathway is active here.
Only part of this genome's gene assignments is listed here.
Class: Metabolism > Metabolism of other amino acids

Reactions:
L-Selenocysteine => L-Alanine + Hydrogen selenide. L-Selenocysteine + Reduced acceptor <=> Hydrogen selenide + L-Alanine + Acceptor (R03599, EC 4.4.1.16). Catalysed by cysteine desulfurase / selenocysteine lyase: A4R40_13025.
Hydrogen selenide => Selenophosphoric acid. ATP + Hydrogen selenide + H2O <=> AMP + Selenophosphoric acid + Orthophosphate (R03595, EC 2.7.9.3). Catalysed by selenide, water dikinase: A4R40_12680.
L-Seryl-tRNA(Sec) + Selenophosphoric acid => L-Selenocysteinyl-tRNA(Sec). L-Seryl-tRNA(Sec) + Selenophosphoric acid <=> L-Selenocysteinyl-tRNA(Sec) + Orthophosphate (R08219, EC 2.9.1.1). Catalysed by L-seryl-tRNA(Ser) seleniumtransferase: A4R40_24325.
Selenate => Adenylyl selenate. ATP + Selenate <=> Diphosphate + Adenylyl selenate (R04929, EC 2.7.7.4). Catalysed by sulfate adenylyltransferase subunit 1: cysN (A4R40_03550); sulfate adenylyltransferase subunit 2: A4R40_03545.
Se-Methyl-L-selenocysteine => Methaneselenol. Se-Methyl-L-selenocysteine + H2O <=> Pyruvate + Ammonia + Methaneselenol (R09366, EC 4.4.1.1). Catalysed by cystathionine gamma-lyase: A4R40_02595.
L-Selenocysteine => L-Selenocystathionine. O-Phosphorylhomoserine + L-Selenocysteine <=> L-Selenocystathionine + Orthophosphate (R04944, EC 2.5.1.48). Catalysed by cystathionine gamma-synthase: A4R40_23670.
L-Selenocystathionine => Selenohomocysteine. L-Selenocystathionine + H2O <=> Selenohomocysteine + Ammonia + Pyruvate (R04941, EC 4.4.1.13). Catalysed by cysteine-S-conjugate beta-lyase: A4R40_19600; cysteine-S-conjugate beta-lyase: A4R40_18560.
Selenohomocysteine => L-Selenomethionine. Selenohomocysteine + 5-Methyltetrahydropteroyltri-L-glutamate <=> L-Selenomethionine + Tetrahydropteroyltri-L-glutamate (R09365, EC 2.1.1.14). Catalysed by 5-methyltetrahydropteroyltriglutamate--homocysteine methyltransferase: A4R40_21930.
L-Selenomethionine => Methaneselenol. L-Selenomethionine + H2O <=> Methaneselenol + Ammonia + 2-Oxobutanoate (R04770, EC 4.4.1.1). Catalysed by cystathionine gamma-lyase: A4R40_02595.
L-Selenomethionine => Selenomethionyl-tRNA(Met). ATP + L-Selenomethionine + tRNA(Met) <=> AMP + Diphosphate + Selenomethionyl-tRNA(Met) (R04773, EC 6.1.1.10). Catalysed by methionyl-tRNA synthetase: metG (A4R40_07870), A4R40_21150.
L-Selenocysteine => L-Selenocystathionine. O-Succinyl-L-homoserine + L-Selenocysteine <=> L-Selenocystathionine + Succinate (R04946, EC 2.5.1.48). Catalysed by cystathionine gamma-synthase: A4R40_23670.
Selenite => Hydrogen selenide. Hydrogen selenide + 3 NADP+ + 3 H2O <=> Selenite + 3 NADPH + 5 H+ (R03596, EC 1.8.1.9). Catalysed by thioredoxin reductase (NADPH): A4R40_08095.
Methylselenic acid => Methaneselenol. 2 NADPH + 2 H+ + Methylselenic acid <=> 2 NADP+ + 2 H2O + Methaneselenol (R09372, EC 1.8.1.9). Catalysed by thioredoxin reductase (NADPH): A4R40_08095.
